One subsystem of SRR9274875.asm1 (Gibbons-Lab/2021_microbiome_course_data), a genome-scale metabolic model of an organism or community that the file does not name: 7 reactions and 2 genes.
The model file names no subsystems; reactions are grouped by the subsystem or pathway that their identifiers have in BiGG, VMH, KEGG or MetaCyc, so a group may be only a fragment of its pathway.

1. Hydrolysis of galactomannan
   Galactomannan(n=4 repeat units mannose, alpha-1,4 man) + 3 H2O → D-Galactose + 3 D-Mannose  (cytosol)
   Genes: k141_0_101 and k141_39_9

2. Hydrolysis of galactomannan
   Galactomannan(n=6 repeat units mannose, alpha-1,4 man) + 5 H2O → 2 D-Galactose + 4 D-Mannose  (cytosol)
   Genes: k141_0_101 and k141_39_9

3. Hydrolysis of glucomannan
   Glucomannan (n=4 repeat units, glc beta-1,4 man) + 3 H2O → D-Glucose + 3 D-Mannose  (cytosol)
   Genes: k141_0_101

4. Hydrolysis of glucomannan
   Glucomannan (n=6 repeat units, glc beta-1,4 man) + 5 H2O → 2 D-Glucose + 4 D-Mannose  (cytosol)
   Genes: k141_0_101

5. Mannase
   H2O + Mannotetraose → D-Mannose + Mannotriose (beta-1,4)  (cytosol)
   Genes: k141_0_101

6. Mannase
   H2O + Mannotriose (beta-1,4) → D-Mannose + Mannobiose (beta-1,4)  (cytosol)
   Genes: k141_0_101

7. Mannase
   H2O + Mannobiose (beta-1,4) → 2 D-Mannose  (cytosol)
   Genes: k141_0_101

Subsystem: Mannan Metabolism